Lysine metabolism in Proteus mirabilis WGLW6
Subsystem of AGORA2 Proteus mirabilis WGLW6, a genome-scale metabolic model of Proteus mirabilis WGLW6, version 2.01. It holds 21 reactions and 25 genes.
Reactions are grouped by the subsystem they have in other AGORA2 strains.

reaction | equation | compartment | EC | gene rule | PMID
2OXOADOX: 2-oxodipate:lipoamide 2-oxidoreductase(decarboxylating and acceptor-succinylating) | 2-oxoadipate(2-) + CoA + NAD+ => CO2 + glutaryl-CoA(5-) + NADH | cytoplasm | - | WP_004247441.1 | -
3ABUTCOAL: 3-aminobutyryl-CoA ammonia-lyase | L-3-Aminobutyryl-CoA + H+ => crotonoyl-CoA(4-) + Ammonium | cytoplasm | 4.3.1.14 | WP_004247277.1 | -
ACCOALYS2: Lysine biosynthesis AAA pathway 2/AcetylCoA to Lysine | N2-Acetyl-L-aminoadipyl-delta-phosphate + NADPH => N2-Acetyl-L-aminoadipate semialdehyde + NADP+ + phosphate | cytoplasm | - | HMPREF1311_RS18045 or WP_004243737.1 or WP_004249769.1 | -
ACEDIPIT: Acetyl-L,L-diaminopimelate aminotransferase | 2-Oxoglutarate + N6-Acetyl-LL-2,6-diaminoheptanedioate <=> N Acetyl L 2 amino 6 oxopimelate + L-glutamate | cytoplasm | 2.6.1.- | 1125694.3.3490.peg | -
SDPTA: succinyldiaminopimelate transaminase | 2-Oxoglutarate + N-Succinyl-LL-2,6-diaminoheptanedioate <=> L-glutamate + N-Succinyl-2-L-amino-6-oxoheptanedioate | cytoplasm | 2.6.1.17 | 1125694.3.2742_8.peg | -
CELYSOR: N2-(D-1-carboxylethyl)-L-lysine:NADP+ oxidoreductase (L-lysine-forming) | H2O + Lysopine + NADP+ <=> H+ + L-lysine + NADPH + Pyruvate | cytoplasm | - | HMPREF1311_RS01340 or WP_004247380.1 | -
LYSAM: Lysine 2,3-aminomutase (EC 5.4.3.2) | L-lysine <=> (3S)-3,6-Diaminohexanoate | cytoplasm | 5.4.3.2 | HMPREF1311_RS14800 | -
LYSDC: lysine decarboxylase | H+ + L-lysine => 1,5-Diaminopentane + CO2 | cytoplasm | 4.1.1.18 | WP_004248575.1 | -
LYSR: Lysine racemase | L-lysine <=> D-lysine | cytoplasm | - | HMPREF1311_RS08675 or HMPREF1311_RS16070 | -
DAHAM: D-2,6-Diaminohexanoic acid 5,6-aminomutase | D-lysine <=> 2,5-Diaminohexanoate | cytoplasm | - | WP_004247289.1 | -
DAHNTOR: 2,5-Diaminohexanoate:NADP+ oxidoreductase (deaminating) | 2,5-Diaminohexanoate + H2O + NADP+ <=> 2-Amino-5-oxohexanoate + H+ + NADPH + Ammonium | cytoplasm | - | WP_004247255.1 | -
DAHOR: 2,5-Diaminohexanoate:NAD+ oxidoreductase (deaminating) | 2,5-Diaminohexanoate + H2O + NAD+ <=> 2-Amino-5-oxohexanoate + H+ + NADH + Ammonium | cytoplasm | - | WP_004247255.1 | -
4HTHDS: 4-hydroxy-tetrahydrodipicolinate synthase | L-Aspartate 4-semialdehyde + Pyruvate <=> 4-hydroxy-tetrahydrodipicolinate + H2O + H+ | cytoplasm | - | 1125694.3.1173.peg or 1125694.3.1510.peg or 1125694.3.2628.peg | -
4HTHDR: 4-hydroxy-tetrahydrodipicolinate reductase | 4-hydroxy-tetrahydrodipicolinate + H+ + NADH <=> H2O + NAD+ + 2,3,4,5-Tetrahydrodipicolinate | cytoplasm | - | 1125694.3.2515.peg | -
THDPS: tetrahydrodipicolinate succinylase | H2O + Succinyl-CoA + 2,3,4,5-Tetrahydrodipicolinate => CoA + N-Succinyl-2-L-amino-6-oxoheptanedioate | cytoplasm | 2.3.1.117 | 1125694.3.3190.peg | -
DAPDA: N-acetyl-L,L-diaminopimelate deacetylase | H2O + N6-Acetyl-LL-2,6-diaminoheptanedioate <=> LL-2,6-Diaminoheptanedioate + Acetate | cytoplasm | 3.5.1.47 | 1125694.3.3388_17.peg | -
DAPE: diaminopimelate epimerase | LL-2,6-Diaminoheptanedioate <=> meso-2,6-Diaminoheptanedioate | cytoplasm | 5.1.1.7 | 1125694.3.89.peg | -
DAPDC: diaminopimelate decarboxylase | meso-2,6-Diaminoheptanedioate + H+ => CO2 + L-lysine | cytoplasm | 4.1.1.20 | 1125694.3.830_21.peg | -
HMR_6975: HMR 6975 | S-Adenosyl-L-methionine + Peptidyl-L-lysine => Protein N6-Methyl-L-Lysine + S-Adenosyl-L-homocysteine | cytoplasm | 2.1.1.43 | HMPREF1311_RS08320 | -
HMR_6976: S-Adenosyl-L-Methionine:Cytochrome-C-L-Lysine N6-Methyltransferase | Protein N6-Methyl-L-Lysine + S-Adenosyl-L-methionine => Protein N6,N6-dimethyl-L-lysine + S-Adenosyl-L-homocysteine | cytoplasm | 2.1.1.43 | HMPREF1311_RS08320 | -
SDPDS: succinyl-diaminopimelate desuccinylase | H2O + N-Succinyl-LL-2,6-diaminoheptanedioate => LL-2,6-Diaminoheptanedioate + Succinate | cytoplasm | 3.5.1.18 | 1125694.3.1502.peg | -

Genes: WP_004247441.1, WP_004247277.1, 1125694.3.2515.peg, 1125694.3.1173.peg, 1125694.3.1510.peg, 1125694.3.2628.peg, HMPREF1311_RS18045, WP_004243737.1, WP_004249769.1, 1125694.3.3490.peg, HMPREF1311_RS01340, WP_004247380.1, WP_004247289.1, WP_004247255.1, 1125694.3.3388_17.peg, 1125694.3.830_21.peg, 1125694.3.89.peg, HMPREF1311_RS08320, HMPREF1311_RS14800, WP_004248575.1, HMPREF1311_RS08675, HMPREF1311_RS16070, 1125694.3.1502.peg, 1125694.3.2742_8.peg, 1125694.3.3190.peg